Dioxin degradation in Sinorhizobium medicae (strain WSM419)
Subsystem of Path2Models BMID000000141224, a genome-scale metabolic model of Sinorhizobium medicae (strain WSM419). It holds 7 reactions and 28 genes.
The model assigns no subsystems; reactions are grouped by the KEGG pathway of their KEGG reaction, so a group may be only a fragment of its pathway. Arrows are two-way because the pipeline did not curate directions.

1. biphenyl,NADH2:oxygen oxidoreductase (2,3-hydroxylating), EC 1.14.12.18
   H(+) + NADH(2-) + biphenyl + dioxygen <=> (1S,2R)-3-phenylcyclohexa-3,5-diene-1,2-diol + NAD(+)  (intracellular)
   Genes: Smed_0407 or Smed_0908 or Smed_0909 or Smed_5005 or Smed_5006

2. biphenyl,NADH:oxygen oxidoreductase (2,3-hydroxylating), EC 1.14.12.18
   H(+) + biphenyl + dioxygen + NADPH <=> (1S,2R)-3-phenylcyclohexa-3,5-diene-1,2-diol + NADP(+)  (intracellular)
   Genes: Smed_0407 or Smed_0908 or Smed_0909 or Smed_5005 or Smed_5006

3. R05262, EC 1.14.12.18
   H(+) + dioxygen + NADPH + 4-chlorobiphenyl <=> NADP(+) + (1S,2R)-3-(4-chlorophenyl)cyclohexa-3,5-diene-1,2-diol  (intracellular)
   Genes: Smed_0407 or Smed_0908 or Smed_0909 or Smed_5005 or Smed_5006

4. biphenyl,NADH:oxygen oxidoreductase (2,3-hydroxylating), EC 1.14.12.18
   H(+) + NADH(2-) + dioxygen + 4-chlorobiphenyl <=> (1S,2R)-3-(4-chlorophenyl)cyclohexa-3,5-diene-1,2-diol + NAD(+)  (intracellular)
   Genes: Smed_0407 or Smed_0908 or Smed_0909 or Smed_5005 or Smed_5006

5. salicylate,NADH:oxygen oxidoreductase (1-hydroxylating, decarboxylating), EC 1.14.13.1
   2 H(+) + NADH(2-) + salicylate + dioxygen <=> CO(2) + catechol + H2O + NAD(+)  (intracellular)
   Genes: Smed_1110

6. acetaldehyde:NAD+ oxidoreductase (CoA-acetylating), EC 1.2.1.10
   H(+) + NADH(2-) + acetyl-CoA(4-) <=> CoA + acetaldehyde + NAD(+)  (intracellular)
   Genes: MetaCyc_GJAL_5302_MONOMER or MetaCyc_GJAL_5321_MONOMER or MetaCyc_GJAL_5609_MONOMER or MetaCyc_GJAL_5664_MONOMER or MetaCyc_GJAL_5782_MONOMER or MetaCyc_GJAL_6202_MONOMER or MetaCyc_GJAL_6312_MONOMER or MetaCyc_GJAL_3764_MONOMER or MetaCyc_GJAL_3800_MONOMER or MetaCyc_GJAL_3930_MONOMER or MetaCyc_GJAL_4213_MONOMER or MetaCyc_GJAL_4539_MONOMER or MetaCyc_GJAL_4694_MONOMER or MetaCyc_GJAL_4938_MONOMER or MetaCyc_GJAL_2162_MONOMER or MetaCyc_GJAL_2294_MONOMER or MetaCyc_GJAL_2448_MONOMER or MetaCyc_GJAL_2480_MONOMER or MetaCyc_GJAL_3211_MONOMER or MetaCyc_GJAL_3223_MONOMER

7. R03966, EC 5.3.2.-, 5.3.2.6
   (3E)-2-oxohex-3-enedioate <=> (3E)-2-oxohex-3-enedioate  (intracellular)
   Genes: Smed_1769 or Smed_3914